One subsystem of Path2Models BMID000000142546, a genome-scale metabolic model of Rhodospirillum rubrum F11: 10 reactions and 8 genes.
The model assigns no subsystems; reactions are grouped by the KEGG pathway of their KEGG reaction, so a group may be only a fragment of its pathway. Arrows are two-way because the pipeline did not curate directions.

1. Biotinyl-5'-AMP:apo-[carboxylase] ligase (AMP-forming), EC 6.3.4.10, 6.3.4.11, 6.3.4.15, 6.3.4.9
   H(+) + AMP + Holo-[carboxylase] <-> biotinyl-5'-AMP + Apo-[carboxylase]  (intracellular)
   Genes: F11_06835 or F11_08100

2. biotin:CoA ligase (AMP-forming), EC 6.2.1.11, 6.3.4.10, 6.3.4.11, 6.3.4.15, 6.3.4.9
   H(+) + ATP + biotin <-> diphosphate(3-) + biotinyl-5'-AMP  (intracellular)
   Genes: F11_06835 or F11_08100

3. 3-hydroxyglutaryl-[acp]-methyl-ester:NADP+ oxidoreductase, EC 1.1.1.100
   H(+) + NADPH + 3-Ketoglutaryl-[acp] methyl ester <-> NADP(+) + 3-Hydroxyglutaryl-[acp] methyl ester  (intracellular)
   Genes: F11_02130 or F11_15450

4. 3-hydroxyglutaryl-[acp]-methyl-ester hydro-lyase, EC 4.2.1.59
   H2O + Enoylglutaryl-[acp] methyl ester <-> 3-Hydroxyglutaryl-[acp] methyl ester  (intracellular)
   Genes: F11_08235

5. glutaryl-[acp]-methyl-ester:NADP+ oxidoreductase, EC 1.3.1.10
   H(+) + NADPH + Enoylglutaryl-[acp] methyl ester <-> NADP(+) + Glutaryl-[acp] methyl ester  (intracellular)
   Genes: F11_13485 or F11_16520

6. glutaryl-[acp]-methyl-ester:malonyl-[acyl-carrier protein] C-acyltransferase (decarboxylating), EC 2.3.1.179, 2.3.1.41
   CO(2) + holo-[acyl-carrier protein] + 3-Ketopimeloyl-[acp] methyl ester <-> carboxyacetyl-[acyl-carrier protein] + Glutaryl-[acp] methyl ester  (intracellular)
   Genes: F11_02140

7. malonyl-[acyl-carrier protein]-methyl-ester:malonyl-[acyl-carrier protein] C-acyltransferase, EC 2.3.1.179, 2.3.1.41
   CO(2) + holo-[acyl-carrier protein] + 3-Ketoglutaryl-[acp] methyl ester <-> carboxyacetyl-[acyl-carrier protein] + Malonyl-[acp] methyl ester  (intracellular)
   Genes: F11_02140

8. 3-hydroxypimeloyl-[acp]-methyl-ester:NADP+ oxidoreductase, EC 1.1.1.100
   H(+) + NADPH + 3-Ketopimeloyl-[acp] methyl ester <-> NADP(+) + 3-Hydroxypimeloyl-[acp] methyl ester  (intracellular)
   Genes: F11_02130 or F11_15450

9. 3-hydroxypimeloyl-[acp]-methyl-ester hydro-lyase, EC 4.2.1.59
   H2O + Enoylpimeloyl-[acp] methyl ester <-> 3-Hydroxypimeloyl-[acp] methyl ester  (intracellular)
   Genes: F11_08235

10. pimelyl-[acyl-carrier protein]-methyl-ester:NADP+ oxidoreductase, EC 1.3.1.10
   H(+) + NADPH + Enoylpimeloyl-[acp] methyl ester <-> Pimelyl-[acyl-carrier protein] methyl ester + NADP(+)  (intracellular)
   Genes: F11_13485 or F11_16520

Genes: F11_06835, F11_08100, F11_02130, F11_15450, F11_08235, F11_13485, F11_16520, F11_02140

Subsystem: Biotin metabolism